Biosynthesis of unsaturated fatty acids in Bos taurus
Subsystem of Path2Models BMID000000140566, a genome-scale metabolic model of Bos taurus. It holds 31 reactions and 32 genes.
The model assigns no subsystems; reactions are grouped by the KEGG pathway of their KEGG reaction, so a group may be only a fragment of its pathway. Arrows are two-way because the pipeline did not curate directions.

1. Palmitoyl-CoA hydrolase, EC 3.1.2.2, 3.1.2.22
   H2O + palmitoyl-CoA <=> H(+) + palmitate + CoA  (intracellular)
   Genes: PPT1 or PPT2 or ACOT2 or ACOT4 or LOC512541 or ACOT7 or ACNAT or BAAT or ACSL3 or ACSL6 or ACSL5 or ACSBG1 or ACSBG2 or ACSL4 or ACSL1

2. R07953, EC 2.3.1.16
   CoA + (6Z,9Z,12Z,15Z,18Z)-3-Oxotetracosapenta-6,9,12,15,18-enoyl-CoA <=> acetyl-CoA(4-) + (4Z,7Z,10Z,13Z,16Z)-Docosapentaenoyl-CoA  (intracellular)
   Genes: ACAA1

3. R07937, EC 2.3.1.16, 2.8.3.8
   CoA + (6Z,9Z,12Z,15Z,18Z,21Z)-3-Oxotetracosahexa-6,9,12,15,18,21-enoyl-CoA <=> acetyl-CoA(4-) + (4Z,7Z,10Z,13Z,16Z,19Z)-Docosahexaenoyl-CoA  (intracellular)
   Genes: ACAA1

4. R08180, EC 3.1.2.1, 3.1.2.2
   H2O + (4Z,7Z,10Z,13Z,16Z,19Z)-Docosahexaenoyl-CoA <=> 2 H(+) + CoA + (4Z,7Z,10Z,13Z,16Z,19Z)-docosahexaenoate  (intracellular)
   Genes: ACOT2 or ACOT4 or LOC512541 or ACOT7

5. R07952, EC 1.1.1.211
   H(+) + NADH(2-) + (6Z,9Z,12Z,15Z,18Z)-3-Oxotetracosapenta-6,9,12,15,18-enoyl-CoA <=> NAD(+) + (6Z,9Z,12Z,15Z,18Z)-3-Hydroxytetracosapenta-6,9,12,15,18-enoyl-CoA  (intracellular)
   Genes: HADHA

6. R07951, EC 4.2.1.-
   H2O + (2E,6Z,9Z,12Z,15Z,18Z)-Tetracosahexa-2,6,9,12,15,18-enoyl-CoA <=> (6Z,9Z,12Z,15Z,18Z)-3-Hydroxytetracosapenta-6,9,12,15,18-enoyl-CoA  (intracellular)
   Genes: HADHA

7. R07765, EC 1.3.1.93
   H(+) + NADH(2-) + (2E)-Octadecenoyl-[acp] <=> Octadecanoyl-[acyl-carrier protein] + NAD(+)  (intracellular)
   Genes: TECR or PECR

8. Acyl-[acyl-carrier-protein],hydrogen-donor:oxygen oxidoreductase, EC 1.14.19.2
   Oleoyl-[acyl-carrier protein] + 2 H2O + an oxidized electron acceptor <=> Octadecanoyl-[acyl-carrier protein] + AH2 + dioxygen  (intracellular)
   Genes: SCD or SCD5

9. R07933, EC 1.14.19.3
   AH2 + dioxygen + α-linolenoyl-CoA <=> (6Z,9Z,12Z,15Z)-octadecatetraenoyl-CoA + 2 H2O + an oxidized electron acceptor  (intracellular)
   Genes: FADS2

10. Linoleoyl-CoA, hydrogen-donor:oxygen oxidoreductase, EC 1.14.19.3
   2 H2O + gamma-linolenoyl-CoA(4-) + an oxidized electron acceptor <=> AH2 + dioxygen + linoleoyl-CoA(4-)  (intracellular)
   Genes: FADS2 or MetaCyc_521822_MONOMER

11. Linoleoyl-CoA hydrolase, EC 3.1.2.-, 3.1.2.2
   H2O + linoleoyl-CoA(4-) <=> H(+) + CoA + linoleate  (intracellular)
   Genes: ACOT2 or ACOT4 or LOC512541 or ACOT7

12. steroyl-CoA,hydrogen-donor:oxygen oxidoreductase, EC 1.14.19.1
   2 H(+) + 2 ferrocytochrome b5 + stearoyl-CoA(4-) + dioxygen <=> 2 ferricytochrome b5 + 2 H2O + oleoyl-CoA(4-)  (intracellular)
   Genes: SCD or SCD5 or MetaCyc_617419_MONOMER or MetaCyc_280924_MONOMER

13. Oleoyl-CoA hydrolase, EC 3.1.2.-, 3.1.2.2, 3.1.2.20
   H2O + oleoyl-CoA(4-) <=> H(+) + CoA + oleate  (intracellular)
   Genes: ACOT2 or ACOT4 or LOC512541 or ACOT7

14. R07936, EC 1.1.1.211
   H(+) + NADH(2-) + (6Z,9Z,12Z,15Z,18Z,21Z)-3-Oxotetracosahexa-6,9,12,15,18,21-enoyl-CoA <=> NAD(+) + (6Z,9Z,12Z,15Z,18Z,21Z)-3-Hydroxytetracosahexa-6,9,12,15,18,21- enoyl-CoA  (intracellular)
   Genes: HADHA

15. R07935, EC 4.2.1.-, 4.2.1.74
   H2O + (2E,6Z,9Z,12Z,15Z,18Z,21Z)-Tetracosahepta-2,6,9,12,15,18,21-enoyl- CoA <=> (6Z,9Z,12Z,15Z,18Z,21Z)-3-Hydroxytetracosahexa-6,9,12,15,18,21- enoyl-CoA  (intracellular)
   Genes: HADHA

16. R07950, EC 1.3.3.6
   FAD + (6Z,9Z,12Z,15Z,18Z)-Tetracosapentaenoyl-CoA <=> FADH2 + (2E,6Z,9Z,12Z,15Z,18Z)-Tetracosahexa-2,6,9,12,15,18-enoyl-CoA  (intracellular)
   Genes: ACOX3 or ACOX1

17. Icosanoyl-CoA hydrolase, EC 3.1.2.2
   H(+) + CoA + arachidate <=> icosanoyl-CoA(4-) + H2O  (intracellular)
   Genes: ACOT2 or ACOT4 or LOC512541 or ACOT7 or ACNAT or BAAT

18. R08183, EC 3.1.2.2, 3.1.2.20
   H2O + arachidonoyl-CoA(4-) <=> H(+) + CoA + arachidonate  (intracellular)
   Genes: ACOT2 or ACOT4 or LOC512541 or ACOT7

19. R08182, EC 3.1.2.2
   H(+) + CoA + all-cis-icosa-8,11,14-trienoate <=> dihomo γ-linolenoyl-CoA + H2O  (intracellular)
   Genes: ACOT2 or ACOT4 or LOC512541 or ACOT7

20. R08181, EC 3.1.2.2
   H2O + gamma-linolenoyl-CoA(4-) <=> H(+) + CoA + gamma-linolenate  (intracellular)
   Genes: ACOT2 or ACOT4 or LOC512541 or ACOT7

21. R08179, EC 3.1.2.2
   H(+) + CoA + all-cis-5,8,11,14,17-icosapentaenoate <=> eicosapentaenoyl-CoA + H2O  (intracellular)
   Genes: ACOT2 or ACOT4 or LOC512541 or ACOT7

22. R08178, EC 3.1.2.2
   H2O + α-linolenoyl-CoA <=> H(+) + CoA + alpha-linolenate  (intracellular)
   Genes: ACOT2 or ACOT4 or LOC512541 or ACOT7

23. R07758, EC 2.3.1.199
   H(+) + malonyl-CoA(5-) + palmitoyl-CoA <=> CoA + CO(2) + 3-oxooctadecanoyl-CoA(4-)  (intracellular)
   Genes: ELOVL6

24. R07759, EC 1.1.1.-, 1.1.1.211, 1.1.1.330
   H(+) + 3-oxooctadecanoyl-CoA(4-) + NADPH <=> 3-hydroxyoctadecanoyl-CoA(4-) + NADP(+)  (intracellular)
   Genes: HSD17B12

25. R07760, EC 4.2.1.-, 4.2.1.134, 4.2.1.17, 4.2.1.74
   H2O + trans-2-octadecenoyl-CoA(4-) <=> 3-hydroxyoctadecanoyl-CoA(4-)  (intracellular)
   Genes: HACD2 or HACD1

26. R07763, EC 1.1.1.100
   H(+) + 3-Oxostearoyl-[acp] + NADPH <=> 3-Hydroxyoctadecanoyl-[acp] + NADP(+)  (intracellular)
   Genes: HSD17B12

27. R07764, EC 4.2.1.134
   H2O + (2E)-Octadecenoyl-[acp] <=> 3-Hydroxyoctadecanoyl-[acp]  (intracellular)
   Genes: HACD2 or HACD1

28. R07761, EC 1.3.1.-, 1.3.1.38
   H(+) + NADPH + trans-2-octadecenoyl-CoA(4-) <=> stearoyl-CoA(4-) + NADP(+)  (intracellular)
   Genes: TECR or PECR

29. Stearoyl-CoA hydrolase, EC 3.1.2.2, 3.1.2.20
   H2O + stearoyl-CoA(4-) <=> H(+) + CoA + stearate  (intracellular)
   Genes: ACOT2 or ACOT4 or LOC512541 or ACOT7 or ACNAT or BAAT

30. R07762, EC 2.3.1.179, 2.3.1.199, 2.3.1.41
   CO(2) + 3-Oxostearoyl-[acp] + holo-[acyl-carrier protein] <=> carboxyacetyl-[acyl-carrier protein] + palmitoyl-[acyl-carrier protein]  (intracellular)
   Genes: OXSM or ELOVL6

31. R07934, EC 1.3.3.6
   FAD + (6Z,9Z,12Z,15Z,18Z,21Z)-Tetracosahexaenoyl-CoA <=> FADH2 + (2E,6Z,9Z,12Z,15Z,18Z,21Z)-Tetracosahepta-2,6,9,12,15,18,21-enoyl- CoA  (intracellular)
   Genes: ACOX3 or ACOX1